Heme synthesis in Cronobacter sakazakii 701
Subsystem of AGORA2 Cronobacter sakazakii 701, a genome-scale metabolic model of Cronobacter sakazakii 701, version 2.01. It holds 7 reactions and 7 genes.

1. Coproporphyrinogen Oxidase (O2 Required) (CPPPGO), EC 1.3.3.3
   Coproporphyrinogen III + 2 proton + O2 -> 2 Carbon dioxide + 2 Water + Protoporphyrinogen IX  (cytosol)
   Genes: BN129_RS15530

2. Ferrochelatase, Cytosol (FCLTc)
   Fe2+ + Protoporphyrin -> 2 proton + Protoheme  (cytosol)
   Genes: BN129_RS04810

3. Heme O synthase (HEMEOS), EC 2.5.1.-
   Farnesyl diphosphate + Water + Protoheme -> Heme O + Diphosphate  (cytosol)
   Genes: BN129_RS04285

4. glutamate-1-semialdehyde aminotransferase (G1SAT), EC 5.4.3.8
   L-Glutamate 1-semialdehyde <-> 5-Amino-4-oxopentanoate  (cytosol)
   Genes: BN129_RS02585

5. Porphobilinogen Synthase (PPBNGS), EC 4.2.1.24
   2 5-Amino-4-oxopentanoate -> 2 Water + proton + Porphobilinogen  (cytosol)
   Genes: BN129_RS03965

6. Hydroxymethylbilane Synthase (HMBS), EC 2.5.1.61, 4.3.1.8
   Water + 4 Porphobilinogen -> Hydroxymethylbilane + 4 Ammonium  (cytosol)

7. Uroporphyrinogen-Iii Synthase (UPP3S), EC 4.2.1.75
   Hydroxymethylbilane -> Water + Uroporphyrinogen III  (cytosol)
   Genes: WP_015387080.1 or BN129_RS22465

Genes: BN129_RS15530, BN129_RS04810, BN129_RS02585, BN129_RS04285, BN129_RS03965, WP_015387080.1, BN129_RS22465